A KEGG organism pathway
Organism: Ooceraea biroi (clonal raider ant) (Eukaryotes > Animals > Insects > Hymenoptera)
The steps and any description are KEGG's general ones. This genome's genes are matched to them by orthology.

## Reactions
- 6-Hydroxyhexanoic acid => Adipate semialdehyde. 6-Hydroxyhexanoic acid + NADP+ <=> Adipate semialdehyde + NADPH + H+ (R05231, EC 1.1.1.2). Catalysed by alcohol dehydrogenase (NADP+): 105279449, 105279450, 113561448.
- 1-Hydroxymethylnaphthalene => 1-Naphthaldehyde. 1-Hydroxymethylnaphthalene + NAD+ <=> 1-Naphthaldehyde + NADH + H+ (R06917, EC 1.1.1.1). Catalysed by S-(hydroxymethyl)glutathione dehydrogenase / alcohol dehydrogenase: Fdh (105286479).
- (2-Naphthyl)methanol => 2-Naphthaldehyde. (2-Naphthyl)methanol + NAD+ <=> 2-Naphthaldehyde + NADH + H+ (R06927, EC 1.1.1.1). Catalysed by S-(hydroxymethyl)glutathione dehydrogenase / alcohol dehydrogenase: Fdh.

Name of this pathway: Degradation of aromatic compounds - Ooceraea biroi (clonal raider ant)
KEGG pathway obo01220
Class: Pathway map
